Path2Models BMID000000141052: Vitamin B6 metabolism
Organism: Escherichia coli (strain ATCC 55124 / KO11)
24 reactions and 19 genes.
The model assigns no subsystems; reactions are grouped by the KEGG pathway of their KEGG reaction, so a group may be only a fragment of its pathway. Arrows are two-way because the pipeline did not curate directions.

1. Pyridoxamine-5'-phosphate:oxygen oxidoreductase (deaminating) (MNXR4532_i), EC 1.4.3.5
   H2O + pyridoxamine 5'-phosphate(1-) + dioxygen <=> NH4(+) + pyridoxal 5'-phosphate + hydrogen peroxide  (intracellular)
   Genes: EKO11_2136 or MetaCyc_GI1Q_2180_MONOMER

2. Pyridoxamine:oxygen oxidoreductase (deaminating) (MNXR14875_i), EC 1.4.3.5
   H2O + dioxygen + pyridoxaminium(1+) <=> NH4(+) + hydrogen peroxide + pyridoxal  (intracellular)
   Genes: EKO11_2136

3. 2-(Acetamidomethylene)succinate amidohydrolase (deaminating, decarboxylating) (MNXR6534_i), EC 3.5.1.29
   H(+) + 2-(acetamidomethylidene)succinate(2-) + 2 H2O <=> CO(2) + NH4(+) + 4-oxobutanoate + acetate  (intracellular)

4. 3-Hydroxy-2-methylpyridine-4,5-dicarboxylate 4-carboxy-lyase (MNXR7050_i), EC 4.1.1.51
   H(+) + 5-hydroxy-6-methylpyridine-3,4-dicarboxylate <=> CO(2) + 5-hydroxy-6-methylpyridine-3-carboxylate  (intracellular)

5. 3-hydroxy-2-methylpyridine-5-carboxylate,NADPH:oxygen oxidoreductase (decyclizing) (MNXR7515_i), EC 1.14.12.4
   5-hydroxy-6-methylpyridine-3-carboxylate + dioxygen + NADPH <=> 2-(acetamidomethylidene)succinate(2-) + NADP(+)  (intracellular)

6. Pyridoxine:NADP+ 4-oxidoreductase (MNXR6914_i), EC 1.1.1.65
   H(+) + pyridoxal + NADPH <=> pyridoxine + NADP(+)  (intracellular)
   Genes: EKO11_2136

7. ATP:pyridoxine 5'-phosphotransferase (MNXR4539_i), EC 2.7.1.-, 2.7.1.35
   H(+) + pyridoxine 5'-phosphate(2-) + ADP <=> ATP + pyridoxine  (intracellular)
   Genes: EKO11_1310 or EKO11_2138 or MetaCyc_GI1Q_1336_MONOMER

8. Pyridoxine:oxygen oxidoreductase (deaminating) (MNXR4540_i), EC 1.1.3.12, 1.4.3.5
   dioxygen + pyridoxine <=> hydrogen peroxide + pyridoxal  (intracellular)
   Genes: EKO11_2136 or MetaCyc_GI1Q_3601_MONOMER

9. ATP:pyridoxal 5'-phosphotransferase (MNXR4538_i), EC 2.7.1.35
   H(+) + pyridoxal 5'-phosphate + ADP <=> ATP + pyridoxal  (intracellular)
   Genes: EKO11_1310 or EKO11_2138 or MetaCyc_GI1Q_1336_MONOMER or MetaCyc_GI1Q_2182_MONOMER

10. pyridoxal-5'-phosphate phosphohydrolase (MNXR4543_i), EC 3.1.3.74
   pyridoxal + phosphate <=> pyridoxal 5'-phosphate + H2O  (intracellular)
   Genes: EKO11_1310 or EKO11_2138

11. Pyridoxine 5-phosphate:oxygen oxidoreductase (MNXR4138_i), EC 1.4.3.5
   dioxygen + pyridoxine 5'-phosphate(2-) <=> pyridoxal 5'-phosphate + hydrogen peroxide  (intracellular)
   Genes: EKO11_2136 or MetaCyc_GI1Q_2180_MONOMER

12. Pyridoxamine:pyruvate aminotransferase (MNXR8229_i), EC 2.6.1.30
   pyruvate + pyridoxaminium(1+) <=> pyridoxal + L-alanine zwitterion  (intracellular)

13. Pyridoxal:NAD+ 4-oxidoreductase (MNXR6819_i), EC 1.1.1.107
   H(+) + NADH(2-) + 4-pyridoxolactone <=> pyridoxal + NAD(+)  (intracellular)
   Genes: MetaCyc_GI1Q_2789_MONOMER

14. NAD-dependent threonine 4-phosphate dehydrogenase (MNXR56517_i), EC 1.1.1.262
   2 H(+) + NADH(2-) + (2S)-2-amino-3-oxo-4-(phosphonatooxy)butanoate <=> 4-(phosphonooxy)-L-threonine + NAD(+)  (intracellular)
   Genes: EKO11_3860 or MetaCyc_GI1Q_3935_MONOMER

15. 4-phospho-D-erythronate:NAD+ 2-oxidoreductase (MNXR4160_i), EC 1.1.1.290
   H(+) + NADH(2-) + (R)-3-hydroxy-2-oxo-4-(phosphonatoooxy)butanoate <=> 4-O-phosphonato-D-erythronate(3-) + NAD(+)  (intracellular)
   Genes: EKO11_1445 or MetaCyc_GI1Q_1478_MONOMER

16. D-erythrose 4-phosphate:NAD+ oxidoreductase (MNXR1822_i), EC 1.2.1.72
   H2O + D-erythrose 4-phosphate(2-) + NAD(+) <=> 2 H(+) + NADH(2-) + 4-O-phosphonato-D-erythronate(3-)  (intracellular)
   Genes: EKO11_0804 or MetaCyc_GI1Q_818_MONOMER

17. O-Phospho-4-hydroxy-L-threonine phospho-lyase (adding water) (MNXR239_i), EC 4.2.3.1
   H2O + 4-(phosphonooxy)-L-threonine <=> 4-hydroxy-L-threonine + phosphate  (intracellular)
   Genes: EKO11_3908

18. O-Phospho-4-hydroxy-L-threonine:2-oxoglutarate aminotransferase (MNXR32039_i), EC 2.6.1.52
   2-oxoglutarate + 4-(phosphonooxy)-L-threonine <=> (R)-3-hydroxy-2-oxo-4-(phosphonatoooxy)butanoate + L-glutamate  (intracellular)
   Genes: EKO11_2923 or MetaCyc_GI1Q_2973_MONOMER

19. pyridoxine-5'-phosphate phosphohydrolase (MNXR4141_i), EC 3.1.3.74
   H2O + pyridoxine 5'-phosphate(2-) <=> pyridoxine + phosphate  (intracellular)
   Genes: EKO11_1310 or EKO11_2138

20. R07406 (MNXR60406_i), EC 1.1.1.262
   2 H(+) + (2S)-2-amino-3-oxo-4-(phosphonatooxy)butanoate <=> 3-ammonio-2-oxopropyl phosphate(1-) + CO(2)  (intracellular)

21. pyridoxine 5'-phosphate synthase (MNXR8716_i), EC 2.6.99.2
   H(+) + 2 H2O + pyridoxine 5'-phosphate(2-) + phosphate <=> 3-ammonio-2-oxopropyl phosphate(1-) + 1-deoxy-D-xylulose 5-phosphate(2-)  (intracellular)
   Genes: EKO11_1169 or MetaCyc_GI1Q_1195_MONOMER

22. ATP:pyridoxal 5'-phosphotransferase (MNXR4534_i), EC 2.7.1.35
   H(+) + pyridoxamine 5'-phosphate(1-) + ADP <=> ATP + pyridoxaminium(1+)  (intracellular)
   Genes: EKO11_1310 or EKO11_2138 or MetaCyc_GI1Q_1336_MONOMER or MetaCyc_GI1Q_2182_MONOMER

23. pyridoxamine-5'-phosphate phosphohydrolase (MNXR3064_i), EC 3.1.3.74
   H2O + pyridoxamine 5'-phosphate(1-) <=> pyridoxaminium(1+) + phosphate  (intracellular)
   Genes: EKO11_1310 or EKO11_2138

24. 4-Pyridoxolactone lactonohydrolase (MNXR6263_i), EC 3.1.1.27
   H(+) + 4-pyridoxate <=> 4-pyridoxolactone + H2O  (intracellular)